L-cysteine biosynthesis I in an organism or community that the file does not name
Subsystem of GCA_014931415.1 (dienerlab/2026_strain_course), a genome-scale metabolic model of an organism or community that the file does not name. It holds 6 reactions and 4 genes.

- Acetyl-CoA + L-Serine -> CoA + O-Acetyl-L-serine in the cytosol. acetyl-CoA:L-serine O-acetyltransferase (EC 2.3.1.30), encoded by CP063121_1_1602 or CP063121_1_477.
- O-Acetyl-L-serine + H2S -> Acetate + L-Cysteine in the cytosol. O3-acetyl-L-serine:hydrogen-sulfide 2-amino-2-carboxyethyltransferase (EC 2.5.1.47), encoded by CP063121_1_686.
- O-Acetyl-L-serine + H2S2O3 <-> H+ + Acetate + S-sulfocysteine in the cytosol. O3-Acetyl-L-serine acetate-lyase (adding hydrogen sulfide) (EC 2.5.1.47), encoded by CP063121_1_686.
- O-Acetyl-L-serine + Selenide <-> H+ + Acetate + L-Selenocysteine in the cytosol. cysteine synthase (Selenide) (EC 2.5.1.47), encoded by CP063121_1_686.
- O-Acetyl-L-serine + Selenide -> H+ + Acetate + Selenocysteine in the cytosol. O3-Acetyl-L-serine acetate-lyase (adding hydrogen sulfide) (EC 2.5.1.47), encoded by CP063121_1_686.
- O-Acetyl-L-serine + H2S2O3 + trdrd -> H+ + Acetate + L-Cysteine + Sulfite + trdox in the cytosol. O3-acetyl-L-serine:thiosulfate 2-amino-2-carboxyethyltransferase (reducing, L-cysteine-forming) (EC 2.5.1.47), encoded by CP063121_1_1763 or CP063121_1_686.